Pathway: Carbon fixation in photosynthetic organisms - Burkholderia pseudomallei A79A
KEGG pathway bpso00710
Organism: Burkholderia pseudomallei A79A (Prokaryotes > Bacteria > Betaproteobacteria > Burkholderia)
Genes are placed on KEGG's reference pathway by orthology. The organism may not use every step.
Class: Metabolism > Energy metabolism

CAM (Crassulacean acid metabolism), dark (module M00168, complete in this genome):
1) Phosphoenolpyruvate + CO2 => Oxaloacetate. Orthophosphate + Oxaloacetate <=> H2O + Phosphoenolpyruvate + CO2 (R00345, EC 4.1.1.31). Catalysed by phosphoenolpyruvate carboxylase: X996_3187.
2) Oxaloacetate => (S)-Malate. (S)-Malate + NAD+ <=> Oxaloacetate + NADH + H+ (R00342, EC 1.1.1.37). Catalysed by malate dehydrogenase: mdh (X996_5823).

Reductive pentose phosphate cycle (Calvin cycle) (module M00165, partly present):
1) CO2 + D-Ribulose 1,5-bisphosphate => 3-Phospho-D-glycerate. Reaction R00024. No gene is listed for this step.
2) 3-Phospho-D-glycerate => 3-Phospho-D-glyceroyl phosphate. ATP + 3-Phospho-D-glycerate <=> ADP + 3-Phospho-D-glyceroyl phosphate (R01512, EC 2.7.2.3). Catalysed by phosphoglycerate kinase: X996_3407.
3) 3-Phospho-D-glyceroyl phosphate => D-Glyceraldehyde 3-phosphate. D-Glyceraldehyde 3-phosphate + Orthophosphate + NAD+ <=> 3-Phospho-D-glyceroyl phosphate + NADH + H+ (R01061, EC 1.2.1.12). Catalysed by glyceraldehyde 3-phosphate dehydrogenase (phosphorylating): gap (X996_1203).
4) D-Glyceraldehyde 3-phosphate <=> Glycerone phosphate (R01015, EC 5.3.1.1). Catalysed by triosephosphate isomerase (TIM): tpiA (X996_3008).
5) D-Glyceraldehyde 3-phosphate + Glycerone phosphate => D-Fructose 1,6-bisphosphate. D-Fructose 1,6-bisphosphate <=> Glycerone phosphate + D-Glyceraldehyde 3-phosphate (R01068, EC 4.1.2.13). Catalysed by fructose-bisphosphate aldolase, class II: fba (X996_3405).
6) D-Fructose 1,6-bisphosphate => D-Fructose 6-phosphate. D-Fructose 1,6-bisphosphate + H2O <=> D-Fructose 6-phosphate + Orthophosphate (R00762, EC 3.1.3.11). Catalysed by fructose-1,6-bisphosphatase I: X996_1609.
7) D-Fructose 6-phosphate + D-Glyceraldehyde 3-phosphate <=> D-Erythrose 4-phosphate + D-Xylulose 5-phosphate (R01067, EC 2.2.1.1). Catalysed by transketolase: tkt (X996_1202), X996_1944, X996_1945.
8) D-Erythrose 4-phosphate + Glycerone phosphate => Sedoheptulose 1,7-bisphosphate. Sedoheptulose 1,7-bisphosphate <=> Glycerone phosphate + D-Erythrose 4-phosphate (R01829, EC 4.1.2.13). Catalysed by fructose-bisphosphate aldolase, class II: fba.
9) From the product of step 7: D-Erythrose 4-phosphate + D-Fructose 6-phosphate => Sedoheptulose 7-phosphate + D-Glyceraldehyde 3-phosphate. Sedoheptulose 7-phosphate + D-Glyceraldehyde 3-phosphate <=> D-Erythrose 4-phosphate + D-Fructose 6-phosphate (R08575, EC 2.2.1.2). Catalysed by transaldolase: tal (X996_3105).
10) From the product of step 8: Sedoheptulose 1,7-bisphosphate => Sedoheptulose 7-phosphate. Reaction R01845. No gene is listed for this step.
11) Sedoheptulose 7-phosphate + D-Glyceraldehyde 3-phosphate <=> D-Ribose 5-phosphate + D-Xylulose 5-phosphate (R01641, EC 2.2.1.1). Catalysed by transketolase: tkt, X996_1944, X996_1945.
12) D-Ribose 5-phosphate <=> D-Ribulose 5-phosphate (R01056, EC 5.3.1.6). Catalysed by ribose 5-phosphate isomerase A: rpiA (X996_2593); ribose 5-phosphate isomerase B: rpiB (X996_4870).
13) From the product of step 11: D-Xylulose 5-phosphate => D-Ribulose 5-phosphate. D-Ribulose 5-phosphate <=> D-Xylulose 5-phosphate (R01529, EC 5.1.3.1). Catalysed by ribulose-phosphate 3-epimerase: rpe (X996_1080).
14) D-Ribulose 5-phosphate => D-Ribulose 1,5-bisphosphate. Reaction R01523. No gene is listed for this step.

Further reactions:
(S)-Malate <=> Pyruvate + CO2. (S)-Malate + NADP+ <=> Pyruvate + CO2 + NADPH + H+ (R00216, EC 1.1.1.40). Catalysed by malate dehydrogenase (oxaloacetate-decarboxylating)(NADP+): X996_1196, maeB (X996_862).

Compounds on the reference map, across all species:
H2O; CO2; Pyruvate; Oxaloacetate; L-Alanine; L-Aspartate; Phosphoenolpyruvate; D-Fructose 6-phosphate; Glycerone phosphate; D-Ribose 5-phosphate; D-Glyceraldehyde 3-phosphate; (S)-Malate; 3-Phospho-D-glycerate; D-Ribulose 5-phosphate; D-Xylulose 5-phosphate; 3-Phospho-D-glyceroyl phosphate; D-Erythrose 4-phosphate; D-Fructose 1,6-bisphosphate; Sedoheptulose 1,7-bisphosphate; D-Ribulose 1,5-bisphosphate; Sedoheptulose 7-phosphate

Modules complete in this genome:
CAM (Crassulacean acid metabolism), dark (M00168)

Related pathways:
Glycolysis / Gluconeogenesis; Phenylalanine, tyrosine and tryptophan biosynthesis; Glyoxylate and dicarboxylate metabolism; Other carbon fixation pathways
